Glutamate metabolism in Kluyvera intermedia NBRC 102594 ATCC 33110
Subsystem of AGORA2 Kluyvera intermedia NBRC 102594 ATCC 33110, a genome-scale metabolic model of Kluyvera intermedia NBRC 102594 ATCC 33110, version 2.01. It holds 8 reactions and 10 genes.
Reactions are grouped by the subsystem they have in other AGORA2 strains.

reaction | equation | compartment | EC | gene rule | PMID
GLUR: glutamate racemase | D-Glutamate <-> L-glutamate | cytoplasm | 5.1.1.3 | KIN01S_RS12190 | -
ABTAr: 4-aminobutyrate transaminase | 4-Aminobutanoate + 2-Oxoglutarate <-> L-glutamate + Succinic semialdehyde | cytoplasm | 2.6.1.19 | KIN01S_RS09110 | -
GLNS: Glutamine Synthetase | ATP + L-glutamate + Ammonium -> ADP + L-glutamine + H+ + phosphate | cytoplasm | 6.3.1.2 | KIN01S_RS11815 | -
GLUN: glutaminase | L-glutamine + H2O -> L-glutamate + Ammonium | cytoplasm | 1.4.1.13, 1.4.7.1, 3.5.1.2, 3.5.1.38, 4.3.3.6, 6.3.4.2, 6.3.5.2, 6.3.5.4, 6.3.5.5 | KIN01S_RS03715 | -
GLUDy: glutamate dehydrogenase (NADP) | L-glutamate + H2O + NADP+ <-> 2-Oxoglutarate + H+ + NADPH + Ammonium | cytoplasm | 1.4.1.4 | KIN01S_RS06780 | -
GLUOX: L-Glutamate:NADP+ oxidoreductase (transaminating) | 2 L-glutamate + NADP+ <-> 2-Oxoglutarate + L-glutamine + H+ + NADPH | cytoplasm | 1.4.1.13 | (KIN01S_RS05135 or KIN01S_RS05935) and (KIN01S_RS09185 or KIN01S_RS05140) | -
P5CD: 1-pyrroline-5-carboxylate dehydrogenase | 1-Pyrroline-5-carboxylate + 2 H2O + NAD+ -> L-glutamate + H+ + NADH | cytoplasm | 1.5.1.12 | KIN01S_RS20725 | -
PUTA3: 1-pyrroline-5-carboxylate dehydrogenase | L-Glutamate 5-semialdehyde + H2O + NAD+ -> L-glutamate + 2 H+ + NADH | cytoplasm | 1.5.1.12 | KIN01S_RS20725 | -